One subsystem of EMBL GEMs Roseburia faecis 2789STDY5608863, a genome-scale metabolic model of Roseburia faecis 2789STDY5608863: 80 reactions and 27 genes.
The model file names no subsystems; reactions are grouped by the subsystem or pathway that their identifiers have in BiGG, VMH, KEGG or MetaCyc, so a group may be only a fragment of its pathway.

1. 1,2 diacylglycerol transport via flipping (periplasm to cytoplasm, n-C12:0)
   1,2-Diacyl-sn-glycerol (didodecanoyl, n-C12:0) [periplasm] => 1,2-Diacyl-sn-glycerol (didodecanoyl, n-C12:0) [cytosol]

2. 1,2 diacylglycerol transport via flipping (periplasm to cytoplasm, n-C14:0)
   1,2-Diacyl-sn-glycerol (ditetradecanoyl, n-C14:0) [periplasm] => 1,2-Diacyl-sn-glycerol (ditetradecanoyl, n-C14:0) [cytosol]

3. 1,2 diacylglycerol transport via flipping (periplasm to cytoplasm, n-C16:0)
   1,2-Diacyl-sn-glycerol (dihexadecanoyl, n-C16:0) [periplasm] => 1,2-Diacyl-sn-glycerol (dihexadecanoyl, n-C16:0) [cytosol]

4. 1,2 diacylglycerol transport via flipping (periplasm to cytoplasm, n-C18:0)
   1,2-Diacyl-sn-glycerol (dioctadecanoyl, n-C18:0) [periplasm] => 1,2-Diacyl-sn-glycerol (dioctadecanoyl, n-C18:0) [cytosol]

5. 1,2 diacylglycerol transport via flipping (periplasm to cytoplasm, n-C18:1)
   1,2-Diacyl-sn-glycerol (dioctadec-11-enoyl, n-C18:1) [periplasm] => 1,2-Diacyl-sn-glycerol (dioctadec-11-enoyl, n-C18:1) [cytosol]

6. (R)-Propane-1,2-diol facilitated transport (periplasm)
   (R)-Propane-1,2-diol [periplasm] <=> (R)-Propane-1,2-diol [cytosol]

7. 2-Acyl-sn-glycero-3-phosphoethanolamine (n-C12:0) transporter via facilitated diffusion (periplasm)
   2-Acyl-sn-glycero-3-phosphoethanolamine (n-C12:0) [periplasm] => 2-Acyl-sn-glycero-3-phosphoethanolamine (n-C12:0) [cytosol]

8. 2-Acyl-sn-glycero-3-phosphoethanolamine (n-C14:0) transporter via facilitated diffusion (periplasm)
   2-Acyl-sn-glycero-3-phosphoethanolamine (n-C14:0) [periplasm] => 2-Acyl-sn-glycero-3-phosphoethanolamine (n-C14:0) [cytosol]

9. 2-Acyl-sn-glycero-3-phosphoethanolamine (n-C14:1) transporter via facilitated diffusion (periplasm)
   2-Acyl-sn-glycero-3-phosphoethanolamine (n-C14:1) [periplasm] => 2-Acyl-sn-glycero-3-phosphoethanolamine (n-C14:1) [cytosol]

10. 2-Acyl-sn-glycero-3-phosphoethanolamine (n-C16:0) transporter via facilitated diffusion (periplasm)
   2-Acyl-sn-glycero-3-phosphoethanolamine (n-C16:0) [periplasm] => 2-Acyl-sn-glycero-3-phosphoethanolamine (n-C16:0) [cytosol]

11. 2-Acyl-sn-glycero-3-phosphoethanolamine (n-C18:0) transporter via facilitated diffusion (periplasm)
   2-Acyl-sn-glycero-3-phosphoethanolamine (n-C18:0) [periplasm] => 2-Acyl-sn-glycero-3-phosphoethanolamine (n-C18:0) [cytosol]

12. 2-Acyl-sn-glycero-3-phosphoethanolamine (n-C18:1) transporter via facilitated diffusion (periplasm)
   2-Acyl-sn-glycero-3-phosphoethanolamine (n-C18:1) [periplasm] => 2-Acyl-sn-glycero-3-phosphoethanolamine (n-C18:1) [cytosol]

13. 2-Acyl-sn-glycero-3-phosphoglycerol (n-C12:0) transporter via facilitated diffusion (periplasm)
   2-Acyl-sn-glycero-3-phosphoglycerol (n-C12:0) [periplasm] => 2-Acyl-sn-glycero-3-phosphoglycerol (n-C12:0) [cytosol]

14. 2-Acyl-sn-glycero-3-phosphoglycerol (n-C14:0) transporter via facilitated diffusion (periplasm)
   2-Acyl-sn-glycero-3-phosphoglycerol (n-C14:0) [periplasm] => 2-Acyl-sn-glycero-3-phosphoglycerol (n-C14:0) [cytosol]

15. 2-Acyl-sn-glycero-3-phosphoglycerol (n-C16:0) transporter via facilitated diffusion (periplasm)
   2-Acyl-sn-glycero-3-phosphoglycerol (n-C16:0) [periplasm] => 2-Acyl-sn-glycero-3-phosphoglycerol (n-C16:0) [cytosol]

16. 2-Acyl-sn-glycero-3-phosphoglycerol (n-C16:1) transporter via facilitated diffusion (periplasm)
   2-Acyl-sn-glycero-3-phosphoglycerol (n-C16:1) [periplasm] => 2-Acyl-sn-glycero-3-phosphoglycerol (n-C16:1) [cytosol]

17. 2-Acyl-sn-glycero-3-phosphoglycerol (n-C18:0) transporter via facilitated diffusion (periplasm)
   2-Acyl-sn-glycero-3-phosphoglycerol (n-C18:0) [periplasm] => 2-Acyl-sn-glycero-3-phosphoglycerol (n-C18:0) [cytosol]

18. 2-Acyl-sn-glycero-3-phosphoglycerol (n-C18:1) transporter via facilitated diffusion (periplasm)
   2-Acyl-sn-glycero-3-phosphoglycerol (n-C18:1) [periplasm] => 2-Acyl-sn-glycero-3-phosphoglycerol (n-C18:1) [cytosol]

19. H+/Isovalerate symport (periplasm)
   H+ [periplasm] + 3-Methylbutanoic acid [periplasm] => H+ [cytosol] + 3-Methylbutanoic acid [cytosol]

20. 3OXOADPt LPAREN pp RPAREN
   H+ [periplasm] + 3-Oxoadipate [periplasm] <=> H+ [cytosol] + 3-Oxoadipate [cytosol]

21. 4 hydroxyphenylacetate transport in via proton symport periplasm
   H+ [periplasm] + 4-Hydroxyphenylacetate [periplasm] => H+ [cytosol] + 4-Hydroxyphenylacetate [cytosol]
   Genes: WP_055260811.1

22. Adenine transport via proton symport (reversible) (periplasm)
   Adenine [periplasm] + H+ [periplasm] <=> Adenine [cytosol] + H+ [cytosol]
   Genes: WP_055263363.1

23. L-asparate transport via proton symport (3 H) (periplasm)
   L-Aspartate [periplasm] + 3 H+ [periplasm] => L-Aspartate [cytosol] + 3 H+ [cytosol]
   Genes: ACIRUI_RS12565

24. Butanol transport via proton symport (periplasm)
   H+ [periplasm] + Butanol [periplasm] <=> H+ [cytosol] + Butanol [cytosol]

25. CO2 transporter via diffusion (periplasm)
   CO2 [periplasm] <=> CO2 [cytosol]
   Genes: none (spontaneous)

26. Chromate transport via ABC system (periplasm)
   ATP [cytosol] + H2O [cytosol] + Chromate [periplasm] => ADP [cytosol] + H+ [cytosol] + Phosphate [cytosol] + Chromate [cytosol]
   Genes: WP_055260701.1 and WP_055260703.1 and WP_055260705.1 and WP_070103555.1

27. D-arabinose transport via proton antiport (periplasm)
   H+ [periplasm] + D Arabinose [cytosol] => H+ [cytosol] + D Arabinose [periplasm]
   Genes: ACIRUI_RS12055

28. Ethanol reversible transport via diffusion (periplasm)
   Ethanol [periplasm] <=> Ethanol [cytosol]
   Genes: none (spontaneous)

29. Iron (II) transport via ABC system (GTP) (periplasm)
   GTP [cytosol] + H2O [cytosol] + Fe2+ [periplasm] => Fe2+ [cytosol] + GDP [cytosol] + H+ [cytosol] + Phosphate [cytosol]
   Genes: era

30. Iron (III) transport via ABC system (GTP) (periplasm)
   GTP [cytosol] + H2O [cytosol] + Fe3+ [periplasm] => Fe3+ [cytosol] + GDP [cytosol] + H+ [cytosol] + Phosphate [cytosol]
   Genes: era

31. Fumarate transport via proton symport (3 H) (periplasm)
   Fumarate [periplasm] + 3 H+ [periplasm] => Fumarate [cytosol] + 3 H+ [cytosol]
   Genes: ACIRUI_RS12565

32. Succinate:fumarate antiporter (periplasm)
   Succinate [cytosol] + Fumarate [periplasm] <=> Fumarate [cytosol] + Succinate [periplasm]
   Genes: ACIRUI_RS12565

33. Succintate transport via proton symport (3 H) (periplasm)
   3 H+ [periplasm] + Succinate [periplasm] => 3 H+ [cytosol] + Succinate [cytosol]
   Genes: ACIRUI_RS12565

34. D-galactose transport via ABC system (periplasm), EC 3.6.3.17
   ATP [cytosol] + H2O [cytosol] + D-Galactose [periplasm] => ADP [cytosol] + D-Galactose [cytosol] + H+ [cytosol] + Phosphate [cytosol]
   Genes: (ACIRUI_RS08610 and ACIRUI_RS08585 and WP_055263274.1) or (ACIRUI_RS12695 and ACIRUI_RS12690 and ACIRUI_RS12685 and ACIRUI_RS12665)

35. D-glucose transport via ABC system (periplasm), EC 3.6.3.17
   ATP [cytosol] + H2O [cytosol] + D-Glucose [periplasm] => ADP [cytosol] + D-Glucose [cytosol] + H+ [cytosol] + Phosphate [cytosol]
   Genes: ACIRUI_RS08610 and ACIRUI_RS08585 and WP_055263274.1

36. 4-aminobutyrate/glutamate antiport (periplasm)
   4-Aminobutanoate [cytosol] + L-Glutamate [periplasm] <=> L-Glutamate [cytosol] + 4-Aminobutanoate [periplasm]

37. Na+/glutamate symport (periplasm)
   L-Glutamate [periplasm] + Sodium [periplasm] => L-Glutamate [cytosol] + Sodium [cytosol]
   Genes: WP_055261498.1

38. Glycerol-3-phosphate : phosphate antiporter (periplasm)
   Phosphate [cytosol] + Glycerol 3-phosphate [periplasm] => Glycerol 3-phosphate [cytosol] + Phosphate [periplasm]

39. Glycerol transport via channel (periplasm)
   Glycerol [cytosol] <=> Glycerol [periplasm]
   Genes: none (spontaneous)

40. Guanine transport via diffusion (periplasm)
   Guanine [periplasm] <=> Guanine [cytosol]

41. H2O transport via diffusion (periplasm)
   H2O [periplasm] <=> H2O [cytosol]
   Genes: none (spontaneous)

42. L-Lyxose transport via proton symport (periplasm)
   H+ [periplasm] + L-Lyxose [periplasm] => H+ [cytosol] + L-Lyxose [cytosol]

43. Malate transport via proton symport (3 H) (periplasm)
   3 H+ [periplasm] + L-Malate [periplasm] => 3 H+ [cytosol] + L-Malate [cytosol]
   Genes: ACIRUI_RS12565

44. Melibiose transport in via symport (periplasm)
   H+ [periplasm] + Melibiose [periplasm] => H+ [cytosol] + Melibiose [cytosol]
   Genes: ACIRUI_RS08940

45. Methanol reversible transport via diffusion (periplasm)
   Methanol [periplasm] <=> Methanol [cytosol]
   Genes: none (spontaneous)

46. Ammonium transport out via K+ antiport (periplasm)
   Potassium [cytosol] + Ammonium [periplasm] => Ammonium [cytosol] + Potassium [periplasm]
   Genes: ACIRUI_RS00345

47. Nitrate transport in via proton symport (periplasm)
   H+ [periplasm] + Nitrate [periplasm] => H+ [cytosol] + Nitrate [cytosol]

48. Phosphatidate transport via ABC system (n-C12:0, periplasm)
   ATP [cytosol] + H2O [cytosol] + 1,2-didodecanoyl-sn-glycerol 3-phosphate [cytosol] => ADP [cytosol] + H+ [cytosol] + Phosphate [cytosol] + 1,2-didodecanoyl-sn-glycerol 3-phosphate [periplasm]
   Genes: WP_022046175.1 or ACIRUI_RS03830

49. Phosphatidate transport via ABC system (n-C14:0, periplasm)
   ATP [cytosol] + H2O [cytosol] + 1,2-ditetradecanoyl-sn-glycerol 3-phosphate [cytosol] => ADP [cytosol] + H+ [cytosol] + Phosphate [cytosol] + 1,2-ditetradecanoyl-sn-glycerol 3-phosphate [periplasm]
   Genes: WP_022046175.1 or ACIRUI_RS03830

50. Phosphatidate transport via ABC system (n-C14:1, periplasm)
   ATP [cytosol] + H2O [cytosol] + 1,2-ditetradec-7-enoyl-sn-glycerol 3-phosphate [cytosol] => ADP [cytosol] + H+ [cytosol] + Phosphate [cytosol] + 1,2-ditetradec-7-enoyl-sn-glycerol 3-phosphate [periplasm]
   Genes: WP_022046175.1 or ACIRUI_RS03830

51. Phosphatidate transport via ABC system (n-C16:0, periplasm)
   ATP [cytosol] + H2O [cytosol] + 1,2-dihexadecanoyl-sn-glycerol 3-phosphate [cytosol] => ADP [cytosol] + H+ [cytosol] + Phosphate [cytosol] + 1,2-dihexadecanoyl-sn-glycerol 3-phosphate [periplasm]
   Genes: WP_022046175.1 or ACIRUI_RS03830

52. Phosphatidate transport via ABC system (n-C18:0, periplasm)
   ATP [cytosol] + H2O [cytosol] + 1,2-dioctadecanoyl-sn-glycerol 3-phosphate [cytosol] => ADP [cytosol] + H+ [cytosol] + Phosphate [cytosol] + 1,2-dioctadecanoyl-sn-glycerol 3-phosphate [periplasm]
   Genes: WP_022046175.1 or ACIRUI_RS03830

53. Phosphatidate transport via ABC system (n-C18:1, periplasm)
   ATP [cytosol] + H2O [cytosol] + 1,2-dioctadec-11-enoyl-sn-glycerol 3-phosphate [cytosol] => ADP [cytosol] + H+ [cytosol] + Phosphate [cytosol] + 1,2-dioctadec-11-enoyl-sn-glycerol 3-phosphate [periplasm]
   Genes: WP_022046175.1 or ACIRUI_RS03830

54. Phosphatidylethanolamine transport via ABC system (n-C12:0, periplasm)
   ATP [cytosol] + H2O [cytosol] + Phosphatidylethanolamine (didodecanoyl, n-C12:0) [cytosol] => ADP [cytosol] + H+ [cytosol] + Phosphate [cytosol] + Phosphatidylethanolamine (didodecanoyl, n-C12:0) [periplasm]
   Genes: WP_022046175.1 or ACIRUI_RS03830 or WP_055261441.1

55. Phosphatidylethanolamine transport via ABC system (n-C14:0, periplasm)
   ATP [cytosol] + H2O [cytosol] + Phosphatidylethanolamine (ditetradecanoyl, n-C14:0) [cytosol] => ADP [cytosol] + H+ [cytosol] + Phosphate [cytosol] + Phosphatidylethanolamine (ditetradecanoyl, n-C14:0) [periplasm]
   Genes: WP_022046175.1 or ACIRUI_RS03830

56. Phosphatidylethanolamine transport via ABC system (n-C14:1, periplasm)
   ATP [cytosol] + H2O [cytosol] + Phosphatidylethanolamine (ditetradec-7-enoyl, n-C14:1) [cytosol] => ADP [cytosol] + H+ [cytosol] + Phosphate [cytosol] + Phosphatidylethanolamine (ditetradec-7-enoyl, n-C14:1) [periplasm]
   Genes: WP_022046175.1 or ACIRUI_RS03830

57. Phosphatidylethanolamine transport via ABC system (n-C16:0, periplasm)
   ATP [cytosol] + H2O [cytosol] + Phosphatidylethanolamine (dihexadecanoyl, n-C16:0) [cytosol] => ADP [cytosol] + H+ [cytosol] + Phosphate [cytosol] + Phosphatidylethanolamine (dihexadecanoyl, n-C16:0) [periplasm]
   Genes: WP_022046175.1 or ACIRUI_RS03830 or WP_055261441.1

58. Phosphatidylethanolamine transport via ABC system (n-C18:0, periplasm)
   ATP [cytosol] + H2O [cytosol] + Phosphatidylethanolamine (dioctadecanoyl, n-C18:0) [cytosol] => ADP [cytosol] + H+ [cytosol] + Phosphate [cytosol] + Phosphatidylethanolamine (dioctadecanoyl, n-C18:0) [periplasm]
   Genes: WP_022046175.1 or ACIRUI_RS03830 or WP_055261441.1

59. Phosphatidylethanolamine transport via ABC system (n-C18:1, periplasm)
   ATP [cytosol] + H2O [cytosol] + Phosphatidylethanolamine (dioctadec-11-enoyl, n-C18:1) [cytosol] => ADP [cytosol] + H+ [cytosol] + Phosphate [cytosol] + Phosphatidylethanolamine (dioctadec-11-enoyl, n-C18:1) [periplasm]
   Genes: WP_022046175.1 or ACIRUI_RS03830 or WP_055261441.1

60. Phosphatidylglycerol transport via ABC system (n-C12:0, periplasm)
   ATP [cytosol] + H2O [cytosol] + Phosphatidylglycerol (didodecanoyl, n-C12:0) [cytosol] => ADP [cytosol] + H+ [cytosol] + Phosphate [cytosol] + Phosphatidylglycerol (didodecanoyl, n-C12:0) [periplasm]
   Genes: WP_022046175.1 or ACIRUI_RS03830

61. Phosphatidylglycerol transport via ABC system (n-C14:0, periplasm)
   ATP [cytosol] + H2O [cytosol] + Phosphatidylglycerol (ditetradecanoyl, n-C14:0) [cytosol] => ADP [cytosol] + H+ [cytosol] + Phosphate [cytosol] + Phosphatidylglycerol (ditetradecanoyl, n-C14:0) [periplasm]
   Genes: WP_022046175.1 or ACIRUI_RS03830

62. Phosphatidylglycerol transport via ABC system (n-C16:0, periplasm)
   ATP [cytosol] + H2O [cytosol] + Phosphatidylglycerol (dihexadecanoyl, n-C16:0) [cytosol] => ADP [cytosol] + H+ [cytosol] + Phosphate [cytosol] + Phosphatidylglycerol (dihexadecanoyl, n-C16:0) [periplasm]
   Genes: WP_022046175.1 or ACIRUI_RS03830

63. Phosphatidylglycerol transport via ABC system (n-C16:1, periplasm)
   ATP [cytosol] + H2O [cytosol] + Phosphatidylglycerol (dihexadec-9-enoyl, n-C16:1) [cytosol] => ADP [cytosol] + H+ [cytosol] + Phosphate [cytosol] + Phosphatidylglycerol (dihexadec-9-enoyl, n-C16:1) [periplasm]
   Genes: WP_022046175.1 or ACIRUI_RS03830

64. Phosphatidylglycerol transport via ABC system (n-C18:0, periplasm)
   ATP [cytosol] + H2O [cytosol] + Phosphatidylglycerol (dioctadecanoyl, n-C18:0) [cytosol] => ADP [cytosol] + H+ [cytosol] + Phosphate [cytosol] + Phosphatidylglycerol (dioctadecanoyl, n-C18:0) [periplasm]
   Genes: WP_022046175.1 or ACIRUI_RS03830

65. Phosphatidylglycerol transport via ABC system (n-C18:1, periplasm)
   ATP [cytosol] + H2O [cytosol] + Phosphatidylglycerol (dioctadec-11-enoyl, n-C18:1) [cytosol] => ADP [cytosol] + H+ [cytosol] + Phosphate [cytosol] + Phosphatidylglycerol (dioctadec-11-enoyl, n-C18:1) [periplasm]
   Genes: WP_022046175.1 or ACIRUI_RS03830

66. Phosphatidylglycerophosphate transport via ABC system (n-C12:0, periplasm)
   ATP [cytosol] + H2O [cytosol] + Phosphatidylglycerophosphate (didodecanoyl, n-C12:0) [cytosol] => ADP [cytosol] + H+ [cytosol] + Phosphate [cytosol] + Phosphatidylglycerophosphate (didodecanoyl, n-C12:0) [periplasm]
   Genes: WP_022046175.1 or ACIRUI_RS03830 or WP_055261441.1

67. Phosphatidylglycerophosphate transport via ABC system (n-C14:0, periplasm)
   ATP [cytosol] + H2O [cytosol] + Phosphatidylglycerophosphate (ditetradecanoyl, n-C14:0) [cytosol] => ADP [cytosol] + H+ [cytosol] + Phosphate [cytosol] + Phosphatidylglycerophosphate (ditetradecanoyl, n-C14:0) [periplasm]
   Genes: WP_022046175.1 or ACIRUI_RS03830

68. Phosphatidylglycerophosphate transport via ABC system (n-C16:0, periplasm)
   ATP [cytosol] + H2O [cytosol] + Phosphatidylglycerophosphate (dihexadecanoyl, n-C16:0) [cytosol] => ADP [cytosol] + H+ [cytosol] + Phosphate [cytosol] + Phosphatidylglycerophosphate (dihexadecanoyl, n-C16:0) [periplasm]
   Genes: WP_022046175.1 or ACIRUI_RS03830 or WP_055261441.1

69. Phosphatidylglycerophosphate transport via ABC system (n-C18:0, periplasm)
   ATP [cytosol] + H2O [cytosol] + Phosphatidylglycerophosphate (dioctadecanoyl, n-C18:0) [cytosol] => ADP [cytosol] + H+ [cytosol] + Phosphate [cytosol] + Phosphatidylglycerophosphate (dioctadecanoyl, n-C18:0) [periplasm]
   Genes: WP_022046175.1 or ACIRUI_RS03830 or WP_055261441.1

70. Phosphatidylglycerophosphate transport via ABC system (n-C18:1, periplasm)
   ATP [cytosol] + H2O [cytosol] + Phosphatidylglycerophosphate (dioctadec-11-enoyl, n-C18:1) [cytosol] => ADP [cytosol] + H+ [cytosol] + Phosphate [cytosol] + Phosphatidylglycerophosphate (dioctadec-11-enoyl, n-C18:1) [periplasm]
   Genes: WP_022046175.1 or ACIRUI_RS03830 or WP_055261441.1

71. Phosphate transport in via three Na+ symporter (periplasm)
   3 Sodium [periplasm] + Phosphate [periplasm] => 3 Sodium [cytosol] + Phosphate [cytosol]
   Genes: ACIRUI_RS05115

72. Na+/Propionate symporter (periplasm)
   Sodium [periplasm] + Propionate (n-C3:0) [periplasm] => Sodium [cytosol] + Propionate (n-C3:0) [cytosol]
   Genes: WP_055262492.1

73. Na+/Proline-L symporter (periplasm)
   Sodium [periplasm] + L-Proline [periplasm] => Sodium [cytosol] + L-Proline [cytosol]
   Genes: WP_055262492.1

74. D-ribose transport via ABC system (periplasm), EC 3.6.3.17
   ATP [cytosol] + H2O [cytosol] + D-Ribose [periplasm] => ADP [cytosol] + H+ [cytosol] + Phosphate [cytosol] + D-Ribose [cytosol]
   Genes: WP_022045504.1 or (ACIRUI_RS12690 and ACIRUI_RS12685 and ACIRUI_RS12665) or (ACIRUI_RS12695 and ACIRUI_RS12690 and ACIRUI_RS12685 and ACIRUI_RS12665) or (ACIRUI_RS12695 and ACIRUI_RS12690 and ACIRUI_RS12685 and WP_055260838.1)

75. Sulfite transport via ABC system (periplasm)
   ATP [cytosol] + H2O [cytosol] + Sulfite [periplasm] => ADP [cytosol] + H+ [cytosol] + Phosphate [cytosol] + Sulfite [cytosol]
   Genes: WP_055260701.1 and WP_055260703.1 and WP_055260705.1 and WP_070103555.1

76. D Tartrate facilitated transport periplasm
   D-tartrate [periplasm] <=> D-tartrate [cytosol]

77. D-tartrate transport via proton symport (3 H) (periplasm)
   3 H+ [periplasm] + D-tartrate [periplasm] => 3 H+ [cytosol] + D-tartrate [cytosol]
   Genes: ACIRUI_RS12565

78. Toluene transport via diffusion
   Toluene [periplasm] <=> Toluene [cytosol]

79. Glutathione export via ABC system (cytoplasm to periplasm)
   ATP [cytosol] + Reduced glutathione [cytosol] + H2O [cytosol] => ADP [cytosol] + H+ [cytosol] + Phosphate [cytosol] + Reduced glutathione [periplasm]
   Genes: WP_055261656.1

80. Reduced glutathione via ABC system (periplasm)
   ATP [cytosol] + H2O [cytosol] + Reduced glutathione [periplasm] => ADP [cytosol] + Reduced glutathione [cytosol] + H+ [cytosol] + Phosphate [cytosol]

Genes: WP_055260811.1, WP_055263363.1, ACIRUI_RS12565, WP_055260701.1, WP_055260703.1, WP_055260705.1, WP_070103555.1, ACIRUI_RS12055, era, ACIRUI_RS08610, ACIRUI_RS08585, WP_055263274.1, ACIRUI_RS12695, ACIRUI_RS12690, ACIRUI_RS12685, ACIRUI_RS12665, WP_055261498.1, WP_055261656.1, ACIRUI_RS08940, ACIRUI_RS00345, WP_022046175.1, ACIRUI_RS03830, WP_055261441.1, ACIRUI_RS05115, WP_055262492.1, WP_022045504.1, WP_055260838.1

Subsystem: Transport, Inner Membrane